A KEGG organism pathway
Organism: Leptolyngbya sp. O-77 (Prokaryotes > Bacteria > Cyanobacteriota > Leptolyngbya)
Derived from the reference map by orthology, which does not show that the pathway is active here.

[Genes]
  pimB_1 (O77CONTIG1_00510): GDP-mannose-dependent alpha-(1-6)-phosphatidylinositol monomannoside mannosyltransferase [K03208]
  maa (O77CONTIG1_03792): Maltose O-acetyltransferase [K03818; EC 2.3.1.-]
  tagO (O77CONTIG1_01805): putative undecaprenyl-phosphate N-acetylglucosaminyl 1-phosphate transferase [K02851; EC 2.7.8.33, 2.7.8.35]
  patA (O77CONTIG1_00762): Peptidoglycan O-acetyltransferase [K19294]
  cysE_1 (O77CONTIG1_00520): Serine acetyltransferase [K00640; EC 2.3.1.30]
  cysE_2 (O77CONTIG1_02571): Serine acetyltransferase [K00640; EC 2.3.1.30]
  cysE_3 (O77CONTIG1_02652): Serine acetyltransferase [K00640; EC 2.3.1.30]
  cysE_4 (O77CONTIG1_04728): Serine acetyltransferase [K00640; EC 2.3.1.30]
  O77CONTIG1_04516: Polysaccharide pyruvyl transferase [K13665]

Name of this pathway: Exopolysaccharide biosynthesis - Leptolyngbya sp. O-77
KEGG pathway let00543
Class: Metabolism > Glycan biosynthesis and metabolism
